Path2Models BMID000000141825: Pentose phosphate pathway
Organism: Sphingobacterium sp. (strain 21)
28 reactions and 51 genes.
The model assigns no subsystems; reactions are grouped by the KEGG pathway of their KEGG reaction, so a group may be only a fragment of its pathway. Arrows are two-way because the pipeline did not curate directions.

1. D-fructose-1,6-bisphosphate D-glyceraldehyde-3-phosphate-lyase (glycerone-phosphate-forming) (MNXR2184_i), EC 4.1.2.13
   D-fructofuranose 1,6-bisphosphate(4-) <-> D-glyceraldehyde 3-phosphate + glycerone phosphate  (intracellular)
   Genes: Sph21_3994 or MetaCyc_GH04_4048_MONOMER

2. 2-dehydro-3-deoxy-D-gluconate-6-phosphate D-glyceraldehyde-3-phosphate-lyase (MNXR1488_i), EC 4.1.2.-, 4.1.2.14
   pyruvate + D-glyceraldehyde 3-phosphate <-> 2-dehydro-3-deoxy-6-phosphonato-D-gluconate(3-)  (intracellular)
   Genes: Sph21_0579 or Sph21_4580 or MetaCyc_GH04_4636_MONOMER

3. ATP:2-dehydro-3-deoxy-D-gluconate 6-phosphotransferase (MNXR1485_i), EC 2.7.1.45
   H(+) + 2-dehydro-3-deoxy-6-phosphonato-D-gluconate(3-) + ADP <-> ATP + 2-dehydro-3-deoxy-D-gluconate  (intracellular)
   Genes: Sph21_0578

4. 6-Phospho-D-gluconate hydro-lyase(2-dehydro-3-deoxy-6-phospho-D-gluconate-forming) (MNXR1874_i), EC 4.2.1.12
   H2O + 2-dehydro-3-deoxy-6-phosphonato-D-gluconate(3-) <-> 6-phosphonatooxy-D-gluconate  (intracellular)

5. 6-phospho-D-gluconate:NADP+ 2-oxidoreductase (decarboxylating) (MNXR2793_i), EC 1.1.1.-, 1.1.1.44
   CO(2) + D-ribulose 5-phosphate(2-) + NADPH <-> 6-phosphonatooxy-D-gluconate + NADP(+)  (intracellular)
   Genes: Sph21_4276 or MetaCyc_GH04_4331_MONOMER

6. 6-Phospho-D-glucono-1,5-lactone lactonohydrolase (MNXR4190_i), EC 3.1.1.31
   H2O + 6-O-phosphono-D-glucono-1,5-lactone <-> H(+) + 6-phosphonatooxy-D-gluconate  (intracellular)
   Genes: Sph21_4278 or MetaCyc_GH04_1632_MONOMER or MetaCyc_GH04_4333_MONOMER

7. ATP:D-Gluconate 6-phosphotransferase (MNXR2794_i), EC 2.7.1.12
   H(+) + 6-phosphonatooxy-D-gluconate + ADP <-> ATP + D-gluconate  (intracellular)
   Genes: Sph21_4554 or MetaCyc_GH04_4610_MONOMER

8. D-Glucono-1,5-lactone lactonohydrolase (MNXR5689_i), EC 3.1.1.17
   H2O + D-glucono-1,5-lactone <-> H(+) + D-gluconate  (intracellular)
   Genes: Sph21_1253 or Sph21_4037 or MetaCyc_GH04_1268_MONOMER

9. 6-phospho-D-gluconate:NADP+ 2-oxidoreductase (MNXR4191_i), EC 1.1.1.43
   H(+) + 6-phospho-2-dehydro-D-gluconate(3-) + NADPH <-> 6-phosphonatooxy-D-gluconate + NADP(+)  (intracellular)

10. D-glucose-6-phosphate:NADP+ 1-oxidoreductase (MNXR2456_i), EC 1.1.1.49
   H(+) + 6-O-phosphono-D-glucono-1,5-lactone + NADPH <-> NADP(+) + beta-D-glucose 6-phosphate(2-)  (intracellular)
   Genes: Sph21_4277 or MetaCyc_GH04_4332_MONOMER

11. alpha-D-Glucose 6-phosphate ketol-isomerase (MNXR6501_i), EC 5.1.3.15, 5.3.1.9
   alpha-D-glucose 6-phosphate(2-) <-> beta-D-glucose 6-phosphate(2-)  (intracellular)
   Genes: Sph21_0676

12. beta-D-Glucose:NADP+ 1-oxoreductase (MNXR6068_i), EC 1.1.1.119, 1.1.1.47
   H(+) + D-glucono-1,5-lactone + NADPH <-> beta-D-glucose + NADP(+)  (intracellular)
   Genes: Sph21_3176 or MetaCyc_GH04_689_MONOMER

13. beta-D-Glucose:NAD+ 1-oxoreductase (MNXR14840_i), EC 1.1.1.118, 1.1.1.47
   H(+) + NADH(2-) + D-glucono-1,5-lactone <-> beta-D-glucose + NAD(+)  (intracellular)
   Genes: Sph21_3176

14. beta-D-Glucose:oxygen 1-oxidoreductase (MNXR6933_i), EC 1.1.3.4, 1.1.3.5
   beta-D-glucose + dioxygen <-> hydrogen peroxide + D-glucono-1,5-lactone  (intracellular)
   Genes: Sph21_3176

15. D-glucose:ubiquinone oxidoreductase (MNXR36337_i), EC 1.1.5.2
   D-glucono-1,5-lactone + Ubiquinol <-> D-glucopyranose + Ubiquinone  (intracellular)
   Genes: Sph21_2765

16. D-glucose:acceptor 1-oxidoreductase (MNXR56635_i), EC 1.1.99.10, 1.1.99.35
   AH2 + D-glucono-1,5-lactone <-> D-glucopyranose + an oxidized electron acceptor  (intracellular)
   Genes: Sph21_2765 or MetaCyc_GH04_689_MONOMER

17. D-glyceraldehyde 3-phosphate:NADP+ oxidoreductase (MNXR6972_i), EC 1.2.1.9
   H2O + NADP(+) + D-glyceraldehyde 3-phosphate <-> 2 H(+) + 3-phospho-D-glycerate + NADPH  (intracellular)
   Genes: MetaCyc_GH04_3727_MONOMER

18. Sedoheptulose-7-phosphate:D-glyceraldehyde-3-phosphate glycolaldehyde transferase (MNXR56324_i), EC 2.2.1.1
   sedoheptulose 7-phosphate(2-) + D-glyceraldehyde 3-phosphate <-> D-xylulose 5-phosphate(2-) + D-ribose 5-phosphate  (intracellular)
   Genes: Sph21_2191 or Sph21_2617 or Sph21_2618 or Sph21_3915 or Sph21_3916 or MetaCyc_GH04_2213_MONOMER or MetaCyc_GH04_2649_MONOMER or MetaCyc_GH04_3969_MONOMER or MetaCyc_GH04_3970_MONOMER

19. ATP:D-ribose-5-phosphate diphosphotransferase (MNXR55861_i), EC 2.7.6.1
   H(+) + AMP + 5-phosphoribosyl diphosphate <-> ATP + D-ribose 5-phosphate  (intracellular)
   Genes: Sph21_5156 or MetaCyc_GH04_5216_MONOMER

20. D-ribose-5-phosphate aldose-ketose-isomerase (MNXR55894_i), EC 5.3.1.20, 5.3.1.6
   D-ribulose 5-phosphate(2-) <-> D-ribose 5-phosphate  (intracellular)
   Genes: Sph21_0015 or Sph21_4275 or MetaCyc_GH04_15_MONOMER or MetaCyc_GH04_4330_MONOMER

21. D-Ribulose-5-phosphate 3-epimerase (MNXR4653_i), EC 5.1.3.1
   D-xylulose 5-phosphate(2-) <-> D-ribulose 5-phosphate(2-)  (intracellular)
   Genes: Sph21_3089 or MetaCyc_GH04_3130_MONOMER

22. D-Fructose 6-phosphate:D-glyceraldehyde-3-phosphate glycolaldehyde transferase (MNXR35646_i), EC 2.2.1.1
   D-xylulose 5-phosphate(2-) + D-erythrose 4-phosphate(2-) <-> D-glyceraldehyde 3-phosphate + beta-D-fructofuranose 6-phosphate(2-)  (intracellular)
   Genes: Sph21_2191 or Sph21_2617 or Sph21_2618 or Sph21_3915 or Sph21_3916 or MetaCyc_GH04_2213_MONOMER or MetaCyc_GH04_2649_MONOMER or MetaCyc_GH04_3969_MONOMER or MetaCyc_GH04_3970_MONOMER

23. sedoheptulose-7-phosphate:D-glyceraldehyde-3-phosphate glyceronetransferase (MNXR35645_i), EC 2.2.1.2
   D-erythrose 4-phosphate(2-) + beta-D-fructofuranose 6-phosphate(2-) <-> sedoheptulose 7-phosphate(2-) + D-glyceraldehyde 3-phosphate  (intracellular)
   Genes: Sph21_2192 or Sph21_3182 or MetaCyc_GH04_2214_MONOMER or MetaCyc_GH04_3225_MONOMER

24. ATP:D-fructose-6-phosphate 1-phosphotransferase (MNXR39694_i), EC 2.7.1.11
   H(+) + D-fructofuranose 1,6-bisphosphate(4-) + ADP <-> ATP + beta-D-fructofuranose 6-phosphate(2-)  (intracellular)
   Genes: Sph21_1062 or Sph21_3894 or Sph21_3143 or MetaCyc_GH04_1077_MONOMER or MetaCyc_GH04_3948_MONOMER

25. D-Fructose-1,6-bisphosphate 1-phosphohydrolase (MNXR39683_i), EC 3.1.3.11
   H2O + D-fructofuranose 1,6-bisphosphate(4-) <-> beta-D-fructofuranose 6-phosphate(2-) + phosphate  (intracellular)
   Genes: Sph21_3143 or Sph21_1062 or Sph21_3894 or MetaCyc_GH04_3186_MONOMER

26. alpha-D-Glucose 6-phosphate ketol-isomerase (MNXR35757_i), EC 5.3.1.9
   beta-D-fructofuranose 6-phosphate(2-) <-> alpha-D-glucose 6-phosphate(2-)  (intracellular)
   Genes: Sph21_0676 or MetaCyc_GH04_690_MONOMER

27. ADP:D-fructose-6-phosphate 1-phosphotransferase (MNXR39702_i), EC 2.7.1.146
   H(+) + AMP + D-fructofuranose 1,6-bisphosphate(4-) <-> ADP + beta-D-fructofuranose 6-phosphate(2-)  (intracellular)
   Genes: Sph21_1062 or Sph21_3143 or Sph21_3894

28. ATP:2-dehydro-D-gluconate 6-phosphate (MNXR8260_i), EC 2.7.1.13
   H(+) + 6-phospho-2-dehydro-D-gluconate(3-) + ADP <-> ATP + 2-dehydro-D-gluconate  (intracellular)

Genes: Sph21_3994, MetaCyc_GH04_4048_MONOMER, Sph21_1062, Sph21_3894, Sph21_3143, MetaCyc_GH04_1077_MONOMER, MetaCyc_GH04_3948_MONOMER, MetaCyc_GH04_3186_MONOMER, Sph21_0676, MetaCyc_GH04_690_MONOMER, Sph21_0579, Sph21_4580, MetaCyc_GH04_4636_MONOMER, Sph21_5156, MetaCyc_GH04_5216_MONOMER, Sph21_2191, Sph21_2617, Sph21_2618, Sph21_3915, Sph21_3916, MetaCyc_GH04_2213_MONOMER, MetaCyc_GH04_2649_MONOMER, MetaCyc_GH04_3969_MONOMER, MetaCyc_GH04_3970_MONOMER, Sph21_0015, Sph21_4275, MetaCyc_GH04_15_MONOMER, MetaCyc_GH04_4330_MONOMER, Sph21_3089, MetaCyc_GH04_3130_MONOMER, Sph21_4276, MetaCyc_GH04_4331_MONOMER, Sph21_4278, MetaCyc_GH04_1632_MONOMER, MetaCyc_GH04_4333_MONOMER, Sph21_4277, MetaCyc_GH04_4332_MONOMER, Sph21_0578, Sph21_4554, MetaCyc_GH04_4610_MONOMER, Sph21_1253, Sph21_4037, MetaCyc_GH04_1268_MONOMER, Sph21_2765, Sph21_3176, MetaCyc_GH04_689_MONOMER, Sph21_2192, Sph21_3182, MetaCyc_GH04_2214_MONOMER, MetaCyc_GH04_3225_MONOMER, MetaCyc_GH04_3727_MONOMER